Transport, Inner Membrane in Microbacterium paraoxydans DSM 15019
Subsystem of EMBL GEMs Microbacterium paraoxydans DSM 15019, a genome-scale metabolic model of Microbacterium paraoxydans DSM 15019. It holds 108 reactions and 57 genes.
The model file names no subsystems; reactions are grouped by the subsystem or pathway that their identifiers have in BiGG, VMH, KEGG or MetaCyc, so a group may be only a fragment of its pathway.

reaction | equation | compartment | EC | gene rule | PMID
1,2 diacylglycerol transport via flipping (periplasm to cytoplasm, n-C16:0) | 1,2-Diacyl-sn-glycerol (dihexadecanoyl, n-C16:0) [periplasm] => 1,2-Diacyl-sn-glycerol (dihexadecanoyl, n-C16:0) [cytosol] | several | - | - | -
2-Acyl-sn-glycero-3-phosphatidate (n-C14:1) transporter via facilitated diffusion (periplasm) | 2-tetradec-7-enoyl-sn-glycerol 3-phosphate [periplasm] => 2-tetradec-7-enoyl-sn-glycerol 3-phosphate [cytosol] | several | - | - | -
2-Acyl-sn-glycero-3-phosphatidate (n-C16:1) transporter via facilitated diffusion (periplasm) | 2-hexadec-9-enoyl-sn-glycerol 3-phosphate [periplasm] => 2-hexadec-9-enoyl-sn-glycerol 3-phosphate [cytosol] | several | - | - | -
2-Acyl-sn-glycero-3-phosphatidate (n-C18:1) transporter via facilitated diffusion (periplasm) | 2-octadec-11-enoyl-sn-glycerol 3-phosphate [periplasm] => 2-octadec-11-enoyl-sn-glycerol 3-phosphate [cytosol] | several | - | - | -
2-Acyl-sn-glycero-3-phosphoethanolamine (n-C12:0) transporter via facilitated diffusion (periplasm) | 2-Acyl-sn-glycero-3-phosphoethanolamine (n-C12:0) [periplasm] => 2-Acyl-sn-glycero-3-phosphoethanolamine (n-C12:0) [cytosol] | several | - | - | -
2-Acyl-sn-glycero-3-phosphoethanolamine (n-C14:0) transporter via facilitated diffusion (periplasm) | 2-Acyl-sn-glycero-3-phosphoethanolamine (n-C14:0) [periplasm] => 2-Acyl-sn-glycero-3-phosphoethanolamine (n-C14:0) [cytosol] | several | - | - | -
2-Acyl-sn-glycero-3-phosphoethanolamine (n-C14:1) transporter via facilitated diffusion (periplasm) | 2-Acyl-sn-glycero-3-phosphoethanolamine (n-C14:1) [periplasm] => 2-Acyl-sn-glycero-3-phosphoethanolamine (n-C14:1) [cytosol] | several | - | - | -
2-Acyl-sn-glycero-3-phosphoethanolamine (n-C16:0) transporter via facilitated diffusion (periplasm) | 2-Acyl-sn-glycero-3-phosphoethanolamine (n-C16:0) [periplasm] => 2-Acyl-sn-glycero-3-phosphoethanolamine (n-C16:0) [cytosol] | several | - | - | -
2-Acyl-sn-glycero-3-phosphoethanolamine (n-C16:1) transporter via facilitated diffusion (periplasm) | 2-Acyl-sn-glycero-3-phosphoethanolamine (n-C16:1) [periplasm] => 2-Acyl-sn-glycero-3-phosphoethanolamine (n-C16:1) [cytosol] | several | - | - | -
2-Acyl-sn-glycero-3-phosphoethanolamine (n-C18:0) transporter via facilitated diffusion (periplasm) | 2-Acyl-sn-glycero-3-phosphoethanolamine (n-C18:0) [periplasm] => 2-Acyl-sn-glycero-3-phosphoethanolamine (n-C18:0) [cytosol] | several | - | - | -
2-Acyl-sn-glycero-3-phosphoethanolamine (n-C18:1) transporter via facilitated diffusion (periplasm) | 2-Acyl-sn-glycero-3-phosphoethanolamine (n-C18:1) [periplasm] => 2-Acyl-sn-glycero-3-phosphoethanolamine (n-C18:1) [cytosol] | several | - | - | -
2-Acyl-sn-glycero-3-phosphoglycerol (n-C12:0) transporter via facilitated diffusion (periplasm) | 2-Acyl-sn-glycero-3-phosphoglycerol (n-C12:0) [periplasm] => 2-Acyl-sn-glycero-3-phosphoglycerol (n-C12:0) [cytosol] | several | - | - | -
2-Acyl-sn-glycero-3-phosphoglycerol (n-C14:0) transporter via facilitated diffusion (periplasm) | 2-Acyl-sn-glycero-3-phosphoglycerol (n-C14:0) [periplasm] => 2-Acyl-sn-glycero-3-phosphoglycerol (n-C14:0) [cytosol] | several | - | - | -
2-Acyl-sn-glycero-3-phosphoglycerol (n-C14:1) transporter via facilitated diffusion (periplasm) | 2-Acyl-sn-glycero-3-phosphoglycerol (n-C14:1) [periplasm] => 2-Acyl-sn-glycero-3-phosphoglycerol (n-C14:1) [cytosol] | several | - | - | -
2-Acyl-sn-glycero-3-phosphoglycerol (n-C16:0) transporter via facilitated diffusion (periplasm) | 2-Acyl-sn-glycero-3-phosphoglycerol (n-C16:0) [periplasm] => 2-Acyl-sn-glycero-3-phosphoglycerol (n-C16:0) [cytosol] | several | - | - | -
2-Acyl-sn-glycero-3-phosphoglycerol (n-C16:1) transporter via facilitated diffusion (periplasm) | 2-Acyl-sn-glycero-3-phosphoglycerol (n-C16:1) [periplasm] => 2-Acyl-sn-glycero-3-phosphoglycerol (n-C16:1) [cytosol] | several | - | - | -
2-Acyl-sn-glycero-3-phosphoglycerol (n-C18:0) transporter via facilitated diffusion (periplasm) | 2-Acyl-sn-glycero-3-phosphoglycerol (n-C18:0) [periplasm] => 2-Acyl-sn-glycero-3-phosphoglycerol (n-C18:0) [cytosol] | several | - | - | -
2-Acyl-sn-glycero-3-phosphoglycerol (n-C18:1) transporter via facilitated diffusion (periplasm) | 2-Acyl-sn-glycero-3-phosphoglycerol (n-C18:1) [periplasm] => 2-Acyl-sn-glycero-3-phosphoglycerol (n-C18:1) [cytosol] | several | - | - | -
4 hydroxyphenylacetate transport in via proton symport periplasm | H+ [periplasm] + 4-Hydroxyphenylacetate [periplasm] => H+ [cytosol] + 4-Hydroxyphenylacetate [cytosol] | several | - | WP_025105364.1 or WP_060922907.1 | -
5-Dehydro-D-gluconate transport via proton symport, reversible (periplasm) | 5-Dehydro-D-gluconate [periplasm] + H+ [periplasm] <=> 5-Dehydro-D-gluconate [cytosol] + H+ [cytosol] | several | - | AC5LWX_RS13660 | -
Acetate reversible transport via proton symport (periplasm) | Acetate [periplasm] + H+ [periplasm] <=> Acetate [cytosol] + H+ [cytosol] | several | - | AC5LWX_RS02355 | -
Na+/Acetate symport (periplasm) | Acetate [periplasm] + Sodium [periplasm] <=> Acetate [cytosol] + Sodium [cytosol] | several | - | AC5LWX_RS12730 or AC5LWX_RS02355 | -
Adenosine transport in via proton symport (periplasm) | Adenosine [periplasm] + H+ [periplasm] <=> Adenosine [cytosol] + H+ [cytosol] | several | - | - | -
L-alanine transport via ABC system (periplasm) | ATP [cytosol] + H2O [cytosol] + L-Alanine [periplasm] => ADP [cytosol] + L-Alanine [cytosol] + H+ [cytosol] + Phosphate [cytosol] | several | - | AC5LWX_RS04120 and WP_060923108.1 and AC5LWX_RS04115 and AC5LWX_RS04110 and AC5LWX_RS04105 | -
D-alanyl-D-alanine (DalaDala) transport via ABC system (periplasm) | ATP [cytosol] + H2O [cytosol] + D-Alanyl-D-alanine [periplasm] => ADP [cytosol] + D-Alanyl-D-alanine [cytosol] + H+ [cytosol] + Phosphate [cytosol] | several | - | (AC5LWX_RS16965 and AC5LWX_RS03660 and AC5LWX_RS03655 and AC5LWX_RS16770 and WP_060923411.1) or (AC5LWX_RS16970 and AC5LWX_RS10530 and AC5LWX_RS16975 and WP_060922987.1 and WP_060923411.1) or (AC5LWX_RS16970 and AC5LWX_RS16975 and WP_060922987.1 and WP_060923055.1 and WP_060923411.1) | -
L-alanine transport in via proton symport (periplasm) | L-Alanine [periplasm] + H+ [periplasm] => L-Alanine [cytosol] + H+ [cytosol] | several | - | WP_060923540.1 | -
L-asparagine reversible transport via proton symport (periplasm) | L-Asparagine [periplasm] + H+ [periplasm] <=> L-Asparagine [cytosol] + H+ [cytosol] | several | - | WP_082750026.1 | -
Arsenite transporter via sodium antiport (periplasm) | Arsenite [cytosol] + Sodium [periplasm] => Sodium [cytosol] + Arsenite [periplasm] | several | - | WP_042538305.1 | -
Arsenite efflux via ATP hydrolysis (periplasm) | Arsenite [cytosol] + ATP [cytosol] + H2O [cytosol] => ADP [cytosol] + H+ [cytosol] + Phosphate [cytosol] + Arsenite [periplasm] | several | 3.6.3.16 | WP_060923294.1 | -
L-asparate transport via proton symport (3 H) (periplasm) | L-Aspartate [periplasm] + 3 H+ [periplasm] => L-Aspartate [cytosol] + 3 H+ [cytosol] | several | - | WP_060923248.1 | -
Beta-alanine transport in via proton symport (periplasm) | Beta-Alanine [periplasm] + H+ [periplasm] => Beta-Alanine [cytosol] + H+ [cytosol] | several | - | WP_060923540.1 | -
Butyrate transport via proton symport, reversible (periplasm) | Butyrate (n-C4:0) [periplasm] + H+ [periplasm] <=> Butyrate (n-C4:0) [cytosol] + H+ [cytosol] | several | - | AC5LWX_RS02355 | -
Butyrate transport via sodium symport (periplasm) | Butyrate (n-C4:0) [periplasm] + Sodium [periplasm] => Butyrate (n-C4:0) [cytosol] + Sodium [cytosol] | several | - | AC5LWX_RS02355 | -
Catechol transport via diffusion   periplasm | Catechol [periplasm] <=> Catechol [cytosol] | several | - | - | -
L-Cysteinylglycine (Cys-Gly) transport via ABC system (periplasm) | ATP [cytosol] + H2O [cytosol] + Cys-Gly [periplasm] => ADP [cytosol] + Cys-Gly [cytosol] + H+ [cytosol] + Phosphate [cytosol] | several | - | AC5LWX_RS16965 and AC5LWX_RS03660 and AC5LWX_RS03655 and AC5LWX_RS16770 and WP_060923411.1 | -
Cytidine transport in via proton symport (periplasm) | Cytidine [periplasm] + H+ [periplasm] <=> Cytidine [cytosol] + H+ [cytosol] | several | - | - | -
D-alanine transport in via proton symport (periplasm) | D-Alanine [periplasm] + H+ [periplasm] => D-Alanine [cytosol] + H+ [cytosol] | several | - | WP_060923540.1 | -
D-serine transport in via proton symport (periplasm) | H+ [periplasm] + D-Serine [periplasm] => H+ [cytosol] + D-Serine [cytosol] | several | - | WP_060923540.1 | -
Iron (III) transport via ABC system (GTP) (periplasm) | GTP [cytosol] + H2O [cytosol] + Fe3+ [periplasm] => Fe3+ [cytosol] + GDP [cytosol] + H+ [cytosol] + Phosphate [cytosol] | several | - | WP_025104971.1 | -
Enterochelin transport (secretion) | Enterochelin [cytosol] + H+ [periplasm] => H+ [cytosol] + Enterochelin [periplasm] | several | - | WP_060923363.1 | -
Fructoselysine transport via proton symport (periplasm) | Fructoselysine [periplasm] + H+ [periplasm] => Fructoselysine [cytosol] + H+ [cytosol] | several | - | - | -
Fumarate transport via proton symport (3 H) (periplasm) | Fumarate [periplasm] + 3 H+ [periplasm] => Fumarate [cytosol] + 3 H+ [cytosol] | several | - | WP_060923248.1 | -
Succinate:fumarate antiporter (periplasm) | Succinate [cytosol] + Fumarate [periplasm] <=> Fumarate [cytosol] + Succinate [periplasm] | several | - | WP_060923248.1 | -
Succintate transport via proton symport (3 H) (periplasm) | 3 H+ [periplasm] + Succinate [periplasm] => 3 H+ [cytosol] + Succinate [cytosol] | several | - | WP_060923248.1 | -
D-galactose transport via ABC system (periplasm) | ATP [cytosol] + H2O [cytosol] + D-Galactose [periplasm] => ADP [cytosol] + D-Galactose [cytosol] + H+ [cytosol] + Phosphate [cytosol] | several | 3.6.3.17 | - | -
D-gluconate transport via proton symport, reversible (periplasm) | D-Gluconate [periplasm] + H+ [periplasm] <=> D-Gluconate [cytosol] + H+ [cytosol] | several | - | AC5LWX_RS13660 | -
D-glucose transport in via proton symport (periplasm) | D-Glucose [periplasm] + H+ [periplasm] => D-Glucose [cytosol] + H+ [cytosol] | several | - | WP_060921334.1 | -
Glycolate transport via sodium symport (periplasm) | Glycolate [periplasm] + Sodium [periplasm] => Glycolate [cytosol] + Sodium [cytosol] | several | - | AC5LWX_RS12730 | -
Glycerol transport via channel (periplasm) | Glycerol [cytosol] <=> Glycerol [periplasm] | several | - | none (spontaneous) | -
Glycine transport in via proton symport (periplasm) | Glycine [periplasm] + H+ [periplasm] => Glycine [cytosol] + H+ [cytosol] | several | - | WP_060923540.1 | -
H2O transport via diffusion (periplasm) | H2O [periplasm] <=> H2O [cytosol] | several | - | none (spontaneous) | -
Hexanoate transport via proton symport, reversible (periplasm) | H+ [periplasm] + Hexanoate (n-C6:0) [periplasm] <=> H+ [cytosol] + Hexanoate (n-C6:0) [cytosol] | several | - | - | -
L-idonate transport via proton symport, reversible (periplasm) | H+ [periplasm] + L-Idonate [periplasm] <=> H+ [cytosol] + L-Idonate [cytosol] | several | 3.6.3 | AC5LWX_RS13660 | -
Lactose transport via proton aniport (periplasm) | Lactose [cytosol] + H+ [periplasm] => H+ [cytosol] + Lactose [periplasm] | several | - | AC5LWX_RS06385 or WP_060921586.1 | -
Malate transport via proton symport (3 H) (periplasm) | 3 H+ [periplasm] + L-Malate [periplasm] => 3 H+ [cytosol] + L-Malate [cytosol] | several | - | WP_060923248.1 | -
Manganese (Mn+2) transport in via proton symport (periplasm) | H+ [periplasm] + Mn2+ [periplasm] => H+ [cytosol] + Mn2+ [cytosol] | several | - | WP_060921540.1 | -
Phosphatidate transport via ABC system (n-C14:1, periplasm) | ATP [cytosol] + H2O [cytosol] + 1,2-ditetradec-7-enoyl-sn-glycerol 3-phosphate [cytosol] => ADP [cytosol] + H+ [cytosol] + Phosphate [cytosol] + 1,2-ditetradec-7-enoyl-sn-glycerol 3-phosphate [periplasm] | several | - | WP_060923052.1 or WP_060923392.1 | -
Phosphatidate transport via ABC system (n-C16:1, periplasm) | ATP [cytosol] + H2O [cytosol] + 1,2-dihexadec-9-enoyl-sn-glycerol 3-phosphate [cytosol] => ADP [cytosol] + H+ [cytosol] + Phosphate [cytosol] + 1,2-dihexadec-9-enoyl-sn-glycerol 3-phosphate [periplasm] | several | - | WP_060923052.1 or WP_060923392.1 | -
Phosphatidate transport via ABC system (n-C18:1, periplasm) | ATP [cytosol] + H2O [cytosol] + 1,2-dioctadec-11-enoyl-sn-glycerol 3-phosphate [cytosol] => ADP [cytosol] + H+ [cytosol] + Phosphate [cytosol] + 1,2-dioctadec-11-enoyl-sn-glycerol 3-phosphate [periplasm] | several | - | WP_060923052.1 or WP_060923392.1 | -
Phenylacetic acid transport via sodium symport MSF | Sodium [periplasm] + Phenylacetic acid [periplasm] <=> Sodium [cytosol] + Phenylacetic acid [cytosol] | several | - | - | -
Phosphatidylethanolamine transport via ABC system (n-C12:0, periplasm) | ATP [cytosol] + H2O [cytosol] + Phosphatidylethanolamine (didodecanoyl, n-C12:0) [cytosol] => ADP [cytosol] + H+ [cytosol] + Phosphate [cytosol] + Phosphatidylethanolamine (didodecanoyl, n-C12:0) [periplasm] | several | - | WP_060923052.1 or AC5LWX_RS04355 or WP_060923392.1 | -
Phosphatidylethanolamine transport via ABC system (n-C14:0, periplasm) | ATP [cytosol] + H2O [cytosol] + Phosphatidylethanolamine (ditetradecanoyl, n-C14:0) [cytosol] => ADP [cytosol] + H+ [cytosol] + Phosphate [cytosol] + Phosphatidylethanolamine (ditetradecanoyl, n-C14:0) [periplasm] | several | - | WP_060923052.1 or WP_060923392.1 | -
Phosphatidylethanolamine transport via ABC system (n-C14:1, periplasm) | ATP [cytosol] + H2O [cytosol] + Phosphatidylethanolamine (ditetradec-7-enoyl, n-C14:1) [cytosol] => ADP [cytosol] + H+ [cytosol] + Phosphate [cytosol] + Phosphatidylethanolamine (ditetradec-7-enoyl, n-C14:1) [periplasm] | several | - | WP_060923052.1 or WP_060923392.1 | -
Phosphatidylethanolamine transport via ABC system (n-C16:0, periplasm) | ATP [cytosol] + H2O [cytosol] + Phosphatidylethanolamine (dihexadecanoyl, n-C16:0) [cytosol] => ADP [cytosol] + H+ [cytosol] + Phosphate [cytosol] + Phosphatidylethanolamine (dihexadecanoyl, n-C16:0) [periplasm] | several | - | WP_060923052.1 or AC5LWX_RS04355 or WP_060923392.1 | -
Phosphatidylethanolamine transport via ABC system (n-C16:1, periplasm) | ATP [cytosol] + H2O [cytosol] + Phosphatidylethanolamine (dihexadec-9enoyl, n-C16:1) [cytosol] => ADP [cytosol] + H+ [cytosol] + Phosphate [cytosol] + Phosphatidylethanolamine (dihexadec-9enoyl, n-C16:1) [periplasm] | several | - | WP_060923052.1 or AC5LWX_RS04355 or WP_060923392.1 | -
Phosphatidylethanolamine transport via ABC system (n-C18:0, periplasm) | ATP [cytosol] + H2O [cytosol] + Phosphatidylethanolamine (dioctadecanoyl, n-C18:0) [cytosol] => ADP [cytosol] + H+ [cytosol] + Phosphate [cytosol] + Phosphatidylethanolamine (dioctadecanoyl, n-C18:0) [periplasm] | several | - | WP_060923052.1 or AC5LWX_RS04355 or WP_060923392.1 | -
Phosphatidylethanolamine transport via ABC system (n-C18:1, periplasm) | ATP [cytosol] + H2O [cytosol] + Phosphatidylethanolamine (dioctadec-11-enoyl, n-C18:1) [cytosol] => ADP [cytosol] + H+ [cytosol] + Phosphate [cytosol] + Phosphatidylethanolamine (dioctadec-11-enoyl, n-C18:1) [periplasm] | several | - | WP_060923052.1 or AC5LWX_RS04355 or WP_060923392.1 | -
Phosphatidylglycerol transport via ABC system (n-C12:0, periplasm) | ATP [cytosol] + H2O [cytosol] + Phosphatidylglycerol (didodecanoyl, n-C12:0) [cytosol] => ADP [cytosol] + H+ [cytosol] + Phosphate [cytosol] + Phosphatidylglycerol (didodecanoyl, n-C12:0) [periplasm] | several | - | WP_060923052.1 or WP_060923392.1 | -
Phosphatidylglycerol transport via ABC system (n-C14:0, periplasm) | ATP [cytosol] + H2O [cytosol] + Phosphatidylglycerol (ditetradecanoyl, n-C14:0) [cytosol] => ADP [cytosol] + H+ [cytosol] + Phosphate [cytosol] + Phosphatidylglycerol (ditetradecanoyl, n-C14:0) [periplasm] | several | - | WP_060923052.1 or WP_060923392.1 | -
Phosphatidylglycerol transport via ABC system (n-C14:1, periplasm) | ATP [cytosol] + H2O [cytosol] + Phosphatidylglycerol (ditetradec-7-enoyl, n-C14:1) [cytosol] => ADP [cytosol] + H+ [cytosol] + Phosphate [cytosol] + Phosphatidylglycerol (ditetradec-7-enoyl, n-C14:1) [periplasm] | several | - | WP_060923052.1 or WP_060923392.1 | -
Phosphatidylglycerol transport via ABC system (n-C16:0, periplasm) | ATP [cytosol] + H2O [cytosol] + Phosphatidylglycerol (dihexadecanoyl, n-C16:0) [cytosol] => ADP [cytosol] + H+ [cytosol] + Phosphate [cytosol] + Phosphatidylglycerol (dihexadecanoyl, n-C16:0) [periplasm] | several | - | WP_060923052.1 or WP_060923392.1 | -
Phosphatidylglycerol transport via ABC system (n-C16:1, periplasm) | ATP [cytosol] + H2O [cytosol] + Phosphatidylglycerol (dihexadec-9-enoyl, n-C16:1) [cytosol] => ADP [cytosol] + H+ [cytosol] + Phosphate [cytosol] + Phosphatidylglycerol (dihexadec-9-enoyl, n-C16:1) [periplasm] | several | - | WP_060923052.1 or WP_060923392.1 | -
Phosphatidylglycerol transport via ABC system (n-C18:0, periplasm) | ATP [cytosol] + H2O [cytosol] + Phosphatidylglycerol (dioctadecanoyl, n-C18:0) [cytosol] => ADP [cytosol] + H+ [cytosol] + Phosphate [cytosol] + Phosphatidylglycerol (dioctadecanoyl, n-C18:0) [periplasm] | several | - | WP_060923052.1 or WP_060923392.1 | -
Phosphatidylglycerol transport via ABC system (n-C18:1, periplasm) | ATP [cytosol] + H2O [cytosol] + Phosphatidylglycerol (dioctadec-11-enoyl, n-C18:1) [cytosol] => ADP [cytosol] + H+ [cytosol] + Phosphate [cytosol] + Phosphatidylglycerol (dioctadec-11-enoyl, n-C18:1) [periplasm] | several | - | WP_060923052.1 or WP_060923392.1 | -
Phosphatidylglycerophosphate transport via ABC system (n-C16:0, periplasm) | ATP [cytosol] + H2O [cytosol] + Phosphatidylglycerophosphate (dihexadecanoyl, n-C16:0) [cytosol] => ADP [cytosol] + H+ [cytosol] + Phosphate [cytosol] + Phosphatidylglycerophosphate (dihexadecanoyl, n-C16:0) [periplasm] | several | - | WP_060923052.1 or AC5LWX_RS04355 or WP_060923392.1 | -
H+/Propionate symporter (periplasm) | H+ [periplasm] + Propionate (n-C3:0) [periplasm] => H+ [cytosol] + Propionate (n-C3:0) [cytosol] | several | - | AC5LWX_RS02355 | -
Na+/Propionate symporter (periplasm) | Sodium [periplasm] + Propionate (n-C3:0) [periplasm] => Sodium [cytosol] + Propionate (n-C3:0) [cytosol] | several | - | AC5LWX_RS02355 | -
L-proline transport via ABC system (periplasm) | ATP [cytosol] + H2O [cytosol] + L-Proline [periplasm] => ADP [cytosol] + H+ [cytosol] + Phosphate [cytosol] + L-Proline [cytosol] | several | - | AC5LWX_RS04120 and WP_060923108.1 and AC5LWX_RS04115 and AC5LWX_RS04110 and AC5LWX_RS04105 | -
L-Prolinylglycine (Pro-Gly) transport via ABC system (periplasm) | ATP [cytosol] + H2O [cytosol] + L-Prolinylglycine [periplasm] => ADP [cytosol] + H+ [cytosol] + Phosphate [cytosol] + L-Prolinylglycine [cytosol] | several | - | AC5LWX_RS16965 and AC5LWX_RS03660 and AC5LWX_RS03655 and AC5LWX_RS16770 and WP_060923411.1 | -
Putrescine transport via ABC system (periplasm) | ATP [cytosol] + H2O [cytosol] + Putrescine [periplasm] => ADP [cytosol] + H+ [cytosol] + Phosphate [cytosol] + Putrescine [cytosol] | several | 3.6.3.31 | WP_060921344.1 | -
Putrescine transport in via proton symport | H+ [periplasm] + Putrescine [periplasm] => H+ [cytosol] + Putrescine [cytosol] | several | - | AC5LWX_RS03810 or WP_060922472.1 | -
Pyruvate reversible transport via proton symport (periplasm) | H+ [periplasm] + Pyruvate [periplasm] <=> H+ [cytosol] + Pyruvate [cytosol] | several | - | AC5LWX_RS02355 | -
Pyruvate transport via sodium symport | Sodium [periplasm] + Pyruvate [periplasm] => Sodium [cytosol] + Pyruvate [cytosol] | several | - | AC5LWX_RS02355 | -
D-ribose transport via ABC system (periplasm) | ATP [cytosol] + H2O [cytosol] + D-Ribose [periplasm] => ADP [cytosol] + H+ [cytosol] + Phosphate [cytosol] + D-Ribose [cytosol] | several | 3.6.3.17 | AC5LWX_RS15485 or (rbsD and AC5LWX_RS15485 and WP_060922365.1 and WP_082750111.1) or (rbsD and WP_060921424.1 and WP_060922365.1 and WP_082750111.1) | -
Shikimate transport in via proton symport (periplasm) | H+ [periplasm] + Shikimate [periplasm] => H+ [cytosol] + Shikimate [cytosol] | several | - | WP_060922062.1 | -
D Tartrate facilitated transport periplasm | D-tartrate [periplasm] <=> D-tartrate [cytosol] | several | - | - | -
D-tartrate transport via proton symport (3 H) (periplasm) | 3 H+ [periplasm] + D-tartrate [periplasm] => 3 H+ [cytosol] + D-tartrate [cytosol] | several | - | WP_060923248.1 | -
Uracil transport in via proton symport (periplasm) | H+ [periplasm] + Uracil [periplasm] => H+ [cytosol] + Uracil [cytosol] | several | - | WP_060922444.1 | -
4-aminobutyrate transport in via proton symport (periplasm) | 4-Aminobutanoate [periplasm] + H+ [periplasm] => 4-Aminobutanoate [cytosol] + H+ [cytosol] | several | - | WP_060922815.1 | -
4-aminobutyrate/glutamate antiport (periplasm) | 4-Aminobutanoate [cytosol] + L-Glutamate [periplasm] <=> L-Glutamate [cytosol] + 4-Aminobutanoate [periplasm] | several | - | WP_060923378.1 | -
L-arabinose transport via proton symport (periplasm) | L-Arabinose [periplasm] + H+ [periplasm] <=> L-Arabinose [cytosol] + H+ [cytosol] | several | - | WP_060922403.1 | -
L-arabinose transport via proton antiport (periplasm) | L-Arabinose [cytosol] + H+ [periplasm] => H+ [cytosol] + L-Arabinose [periplasm] | several | - | AC5LWX_RS06385 or WP_060921586.1 | -
L-arginine transport via ABC system (periplasm) | ATP [cytosol] + H2O [cytosol] + L-Arginine [periplasm] => ADP [cytosol] + L-Arginine [cytosol] + H+ [cytosol] + Phosphate [cytosol] | several | 3.6.3.21 | WP_060922414.1 and WP_082750073.1 | -
L-arginine transport out via proton antiport (cytoplasm to periplasm) | L-Arginine [cytosol] + H+ [periplasm] => H+ [cytosol] + L-Arginine [periplasm] | several | - | lysE | -
Arsenate reversible transport via symport (periplasm) | H+ [periplasm] + Arsenate [periplasm] <=> Arsenate [cytosol] + H+ [cytosol] | several | - | - | -
Arsenate transporter via sodium antiport (periplasm) | Arsenate [cytosol] + Sodium [periplasm] => Sodium [cytosol] + Arsenate [periplasm] | several | - | WP_042538305.1 | -
D-arabinose transport via proton symport (periplasm) | H+ [periplasm] + D Arabinose [periplasm] => H+ [cytosol] + D Arabinose [cytosol] | several | - | WP_060922403.1 | -
D-arabinose transport via proton antiport (periplasm) | H+ [periplasm] + D Arabinose [cytosol] => H+ [cytosol] + D Arabinose [periplasm] | several | - | AC5LWX_RS06385 or WP_060923501.1 | -
Iron (II) transport via ABC system (GTP) (periplasm) | GTP [cytosol] + H2O [cytosol] + Fe2+ [periplasm] => Fe2+ [cytosol] + GDP [cytosol] + H+ [cytosol] + Phosphate [cytosol] | several | - | WP_025104971.1 | -
Iron(II) transport out via antiport (periplasm) | Fe2+ [cytosol] + H+ [periplasm] + Potassium [periplasm] => H+ [cytosol] + Potassium [cytosol] + Fe2+ [periplasm] | several | - | - | -
Glutathione export via ABC system (cytoplasm to periplasm) | ATP [cytosol] + Reduced glutathione [cytosol] + H2O [cytosol] => ADP [cytosol] + H+ [cytosol] + Phosphate [cytosol] + Reduced glutathione [periplasm] | several | - | - | -
Reduced glutathione via ABC system (periplasm) | ATP [cytosol] + H2O [cytosol] + Reduced glutathione [periplasm] => ADP [cytosol] + Reduced glutathione [cytosol] + H+ [cytosol] + Phosphate [cytosol] | several | - | WP_060922592.1 and AC5LWX_RS05690 and WP_082750124.1 and WP_083370954.1 | -
L-lysine transport via ABC system (periplasm) | ATP [cytosol] + H2O [cytosol] + L-Lysine [periplasm] => ADP [cytosol] + H+ [cytosol] + L-Lysine [cytosol] + Phosphate [cytosol] | several | 3.6.3.21 | WP_060922414.1 and WP_082750073.1 | -
L-lysine transport out via proton antiport (cytoplasm to periplasm) | L-Lysine [cytosol] + H+ [periplasm] => H+ [cytosol] + L-Lysine [periplasm] | several | - | lysE | -
Melibiose transport in via symport (periplasm) | H+ [periplasm] + Melibiose [periplasm] => H+ [cytosol] + Melibiose [cytosol] | several | - | AC5LWX_RS15125 | -
Melibiose transport in via antiport (periplasm) | Melibiose [cytosol] + H+ [periplasm] => H+ [cytosol] + Melibiose [periplasm] | several | - | AC5LWX_RS06385 or WP_060921586.1 | -
L-threonine efflux transport via proton antiport (periplasm) | L-Threonine [cytosol] + H+ [periplasm] => H+ [cytosol] + L-Threonine [periplasm] | several | - | WP_060922821.1 | -
L-threonine reversible transport via proton symport (periplasm) | H+ [periplasm] + L-Threonine [periplasm] <=> H+ [cytosol] + L-Threonine [cytosol] | several | - | - | -